One subsystem of AGORA2 Staphylococcus aureus RF122, a genome-scale metabolic model of Staphylococcus aureus RF122, version 2.01: 22 reactions and 23 genes.

- Citrate <-> cis-Aconitate + H2O in the cytosol. aconitase (half-reaction A, Citrate hydro-lyase) (EC 4.2.1.3), encoded by unknown gene and SAB_RS06505. MetaNetX MNXR443.
- cis-Aconitate + H2O <-> Isocitrate in the cytosol. aconitase (half-reaction B, Isocitrate hydro-lyase) (EC 4.2.1.3), encoded by SAB_RS06505 and unknown gene. MetaNetX MNXR30609.
- Isocitrate + NAD+ -> 2-Oxoglutarate + CO2 + NADH in the cytosol. isocitrate dehydrogenase NAD irreversible, no gene assigned.
- CO2 + Reduced ferredoxin + Succinyl-CoA <-> 2-Oxoglutarate + CoA + Oxidized ferredoxin + H+ in the cytosol. 2-oxoglutarate synthase (rev) (EC 1.2.7.3), encoded by 273036.3.1473_14.peg. MetaNetX MNXR84838.
- 2-Oxoglutarate + H+ + Thiamine diphosphate -> 3-Carboxy-1-hydroxypropyl-ThPP + CO2 in the cytosol. 2-oxoglutarate dehydrogenase (EC 1.2.4.2), encoded by 273036.3.1104_11.peg or 273036.3.829_12.peg. MetaNetX MNXR70375.
- 3-Carboxy-1-hydroxypropyl-ThPP + lipoamide <-> S-Succinyldihydrolipoamide + Thiamine diphosphate in the cytosol. 3-Carboxy-1-hydroxypropyl-ThPP:lipoamide (EC 1.2.4.2), encoded by 273036.3.1104_11.peg or 273036.3.829_12.peg. MetaNetX MNXR79613.
- Isocitrate + NADP+ -> 2-Oxoglutarate + CO2 + NADPH in the cytosol. Isocitrate Dehydrogenase (NADP) (EC 1.1.1.42), encoded by 273036.3.1510_7.peg.
- Citrate + CoA + H+ <-> Acetyl-CoA + H2O + Oxaloacetate in the cytosol. Oxaloacetate synthase, reversible (EC 2.3.3.1, 2.3.3.3, 4.1.3.7), encoded by 273036.3.1511.peg. MetaNetX MNXR1298.
- L-malate + NAD+ <-> H+ + NADH + Oxaloacetate in the cytosol. Malate Dehydrogenase (EC 1.1.1.299, 1.1.1.37), encoded by 273036.3.2404_38.peg or 273036.3.399_38.peg. Rhea 21435; KEGG R00342; MetaNetX MNXR101439.
- ATP + Oxaloacetate -> ADP + CO2 + Phosphoenolpyruvate in the cytosol. phosphoenolpyruvate carboxykinase (EC 4.1.1.49), encoded by 273036.3.716_20.peg.
- FADH2 + Ubiquinone-8 <-> FAD + Ubiquinol-8 in the cytosol. succinate dehyrdogenase (EC 1.3.99.1), encoded by (SAB_RS05430 and SAB_RS05435) or SAB_RS05425. MetaNetX MNXR84240.
- Fumarate + Ubiquinol-8 -> Ubiquinone-8 + Succinate in the cytosol. fumarate reductase (EC 1.3.99.1), no gene assigned.
- FAD + Succinate <-> FADH2 + Fumarate in the cytosol. succinate dehydrogenase (EC 1.3.5.2), encoded by SAB_RS05430 and SAB_RS05435 and SAB_RS05425. MetaNetX MNXR82874.
- Fumarate + H2O <-> L-malate in the cytosol. Fumarase (EC 4.2.1.2), encoded by 273036.3.1727_36.peg. Rhea 12463; KEGG R01082; MetaNetX MNXR99705.
- FAD + L-malate -> FADH2 + Oxaloacetate in the cytosol. (S)-Malate:FAD oxidoreductase, irreversible, encoded by SAB_RS13385 or SAB_RS12140.
- L-malate + Ubiquinone-8 -> Oxaloacetate + Ubiquinol-8 in the cytosol. Malate dehydrogenase (ubiquinone 8 as acceptor) (EC 1.1.5.4), encoded by 273036.3.2182_40.peg or 273036.3.2408_40.peg. MetaNetX MNXR69427.
- L-malate + Menaquinone 8 -> Menaquinol 8 + Oxaloacetate in the cytosol. Malate dehydrogenase (menaquinone 8 as acceptor) (EC 1.1.5.4), encoded by 273036.3.2182_40.peg or 273036.3.2408_40.peg. MetaNetX MNXR26688.
- L-malate + NAD+ -> CO2 + NADH + Pyruvate in the cytosol. malic enzyme (NAD) (EC 1.1.1.38), encoded by SAB_RS03915. MetaNetX MNXR3470.
- Ubiquinone-8 + Succinate -> Fumarate + Ubiquinol-8 in the cytosol. succinate dehydrogenase (irreversible) (EC 1.3.5.2), encoded by 273036.3.1195_32.peg or 273036.3.1196_27.peg or 273036.3.1197_28.peg. MetaNetX MNXR69008.
- Menaquinone 8 + Succinate -> Fumarate + Menaquinol 8 in the cytosol. succinate dehydrogenase (irreversible) (menaquinone8), encoded by 273036.3.1195_32.peg or 273036.3.1196_27.peg or 273036.3.1197_28.peg.
- ATP + CoA + Succinate <-> ADP + phosphate + Succinyl-CoA in the cytosol. succinyl-CoA synthetase (ADP-forming) (EC 6.2.1.5), encoded by 273036.3.1388_20.peg or 273036.3.1414_21.peg. MetaNetX MNXR4958.
- dihydrolipoamide + Succinyl-CoA -> S-Succinyldihydrolipoamide + CoA in the cytosol. succinyl-CoA:enzyme N6-(dihydrolipoyl)lysine S-succinyltransferase, irreversible, encoded by 273036.3.1104_11.peg or 273036.3.829_12.peg.

Subsystem: Citric acid cycle